Glutathione metabolism in Streptomyces violaceusniger Tu 4113
Subsystem of Path2Models BMID000000140277, a genome-scale metabolic model of Streptomyces violaceusniger Tu 4113. It holds 18 reactions and 28 genes.
The model assigns no subsystems; reactions are grouped by the KEGG pathway of their KEGG reaction, so a group may be only a fragment of its pathway. Arrows are two-way because the pipeline did not curate directions.

1. 6-phospho-D-gluconate:NADP+ 2-oxidoreductase (decarboxylating) (MNXR2793_i), EC 1.1.1.-, 1.1.1.44
   CO(2) + D-ribulose 5-phosphate(2-) + NADPH ⇌ 6-phosphonatooxy-D-gluconate + NADP(+)  (intracellular)
   Genes: Strvi_0253 or Strvi_2777 or Strvi_4000 or Strvi_6541 or MetaCyc_GHK6_3_MONOMER or MetaCyc_GHK6_2564_MONOMER or MetaCyc_GHK6_3794_MONOMER or MetaCyc_GHK6_6337_MONOMER

2. D-glucose-6-phosphate:NADP+ 1-oxidoreductase (MNXR2456_i), EC 1.1.1.49
   H(+) + 6-O-phosphono-D-glucono-1,5-lactone + NADPH ⇌ NADP(+) + beta-D-glucose 6-phosphate(2-)  (intracellular)
   Genes: Strvi_2778 or Strvi_7025 or MetaCyc_GHK6_2565_MONOMER or MetaCyc_GHK6_6826_MONOMER

3. Isocitrate:NADP+ oxidoreductase (decarboxylating) (MNXR31729_i), EC 1.1.1.42
   CO(2) + 2-oxoglutarate + NADPH ⇌ NADP(+) + isocitrate(3-)  (intracellular)
   Genes: Strvi_2940

4. glutathione:NADP+ oxidoreductase (MNXR2826_i), EC 1.6.4.2, 1.8.1.7
   H(+) + glutathione disulfide(2-) + NADPH ⇌ NADP(+) + 2 glutathione  (intracellular)

5. glutathione:hydrogen-peroxide oxidoreductase (MNXR2828_i), EC 1.11.1.9
   hydrogen peroxide + 2 glutathione ⇌ glutathione disulfide(2-) + 2 H2O  (intracellular)
   Genes: Strvi_3713 or MetaCyc_GHK6_3507_MONOMER

6. glutathione:lipid-hydroperoxide oxidoreductase (MNXR59453_i), EC 1.11.1.12
   lipid + glutathione disulfide(2-) + 2 H2O ⇌ alkyl hydroperoxide + 2 glutathione  (intracellular)
   Genes: MetaCyc_GHK6_3507_MONOMER

7. glutathione gamma-glutamylaminopeptidase (MNXR31648_i), EC 2.3.2.2, 3.4.11.4, 3.4.19.13
   H2O + glutathione ⇌ L-cysteinylglycine + L-glutamate  (intracellular)
   Genes: Strvi_2471

8. L-cysteinylglycine dipeptidase (MNXR718_i), EC 3.4.11.1, 3.4.11.2, 3.4.11.23, 3.4.13.-, 3.4.13.18, 3.4.13.3
   H2O + L-cysteinylglycine ⇌ glycine + L-cysteine zwitterion  (intracellular)
   Genes: Strvi_7092 or Strvi_7930 or Strvi_7934 or Strvi_7256

9. L-glutamate:L-cysteine gamma-ligase (ADP-forming) (MNXR32879_i), EC 6.3.2.2
   H(+) + L-gamma-glutamyl-L-cysteinate(1-) + ADP + phosphate ⇌ ATP + L-cysteine zwitterion + L-glutamate  (intracellular)
   Genes: Strvi_4092 or MetaCyc_GHK6_3886_MONOMER

10. (5-Glutamyl)-peptide:amino-acid 5-glutamyltransferase (MNXR48635_i), EC 2.3.2.2
   H2O + R-S-Glutathione ⇌ H(+) + R-S-Cysteinylglycine + L-glutamate  (intracellular)
   Genes: Strvi_2471

11. R04951 (MNXR15854_i), EC 3.4.11.1, 3.4.11.2, 3.4.11.23, 3.4.13.-
   H2O + R-S-Cysteinylglycine ⇌ S-alkyl-L-cysteine + glycine  (intracellular)
   Genes: Strvi_7092 or Strvi_7930 or Strvi_7934 or Strvi_7256

12. gamma-L-glutamyl-L-cysteine:glycine ligase (ADP-forming) (MNXR2832_i), EC 6.3.2.3
   H(+) + glutathione + ADP + phosphate ⇌ glycine + ATP + L-gamma-glutamyl-L-cysteinate(1-)  (intracellular)

13. 5-oxo-L-proline amidohydrolase (ATP-hydrolysing) (MNXR33124_i), EC 3.5.2.9
   2 H2O + ATP + 5-oxo-L-prolinate ⇌ H(+) + ADP + L-glutamate + phosphate  (intracellular)
   Genes: Strvi_5737 or MetaCyc_GHK6_4159_MONOMER

14. glutathione:L-amino-acid 5-glutamyltransferase (MNXR54737_i), EC 2.3.2.2
   H(+) + an L-amino acid + glutathione ⇌ 5-L-glutamyl amino acid + L-cysteinylglycine  (intracellular)
   Genes: Strvi_2471 or MetaCyc_GHK6_2257_MONOMER

15. (5-L-Glutamyl)-L-amino-acid 5-glutamyltransferase (cyclizing) (MNXR54280_i), EC 2.3.2.4
   H(+) + an L-amino acid + 5-oxo-L-prolinate ⇌ 5-L-glutamyl amino acid  (intracellular)

16. S-adenosylmethioninamine:spermidine 3-aminopropyltransferase (MNXR4895_i), EC 2.5.1.16, 2.5.1.22
   H(+) + 5'-S-methyl-5'-thioadenosine + spermine(4+) ⇌ spermidine(3+) + S-adenosylmethioninaminium  (intracellular)
   Genes: Strvi_0494 or MetaCyc_GHK6_4864_MONOMER

17. S-adenosylmethioninamine:putrescine 3-aminopropyltransferase (MNXR4892_i), EC 2.5.1.16
   H(+) + spermidine(3+) + 5'-S-methyl-5'-thioadenosine ⇌ putrescine + S-adenosylmethioninaminium  (intracellular)
   Genes: Strvi_0494 or MetaCyc_GHK6_248_MONOMER

18. S-adenosylmethioninamine:cadaverine 3-aminopropyltransferase (MNXR60752_i), EC 2.5.1.16
   H(+) + 5'-S-methyl-5'-thioadenosine + aminopropylcadaverine ⇌ S-adenosylmethioninaminium + cadaverine  (intracellular)
   Genes: Strvi_0494